Reactions with no subsystem in Ethanoligenens harbinense (part 2 of 2)
Subsystem of 253239.0 (lanl/friendlyNets), a genome-scale metabolic model of Ethanoligenens harbinense. It holds 182 reactions and 186 genes.

93. Isomaltose 6-alpha-D-glucanohydrolase (rxn01259_c0), EC 3.2.1.10
   Brachiose + H2O → 2 D-Glucose  (cytosol)
   Genes: WP_013484687.1

94. RNA transcription (rxn13784_c0)
   → RNA transcription  (cytosol)
   Genes: WP_013484984.1 and WP_041687772.1 and WP_013484284.1 and WP_013484972.1 and WP_013484362.1 and WP_013484984.1 and WP_013486621.1 and WP_041686605.1

95. murein D,D-carboxypeptidase (murein5p4p) (periplasm) (rxn08893_c0), EC 3.4.16.4
   two linked disacharide pentapeptide and tetrapeptide murein units (uncrosslinked, middle of chain) + H2O ⇌ D-Alanine + two linked disacharide tetrapeptide murein units (uncrosslinked, middle of chain)  (cytosol)
   Genes: WP_013485987.1 or WP_013485093.1 or WP_013485060.1 or WP_049776582.1 or WP_013484273.1

96. murein D,D-carboxypeptidase (murein5px4p) (periplasm) (rxn08890_c0), EC 3.4.16.4
   two disacharide linked murein units, pentapeptide crosslinked tetrapeptide (A2pm->D-ala) (middle of chain) + H2O ⇌ D-Alanine + two disacharide linked murein units, tetrapeptide corsslinked tetrapeptide (A2pm->D-ala) (middle of chain)  (cytosol)
   Genes: WP_013485987.1 or WP_013485093.1 or WP_013485060.1 or WP_049776582.1 or WP_013484273.1

97. D-alanine-poly(phosphoribitol) ligase (rxn10191_c0), EC 6.1.1.13
   45 ATP + 45 D-Alanine + Prenol-45n teichoic acid → 45 PPi + 45 AMP + 90 H+ + Prenol-45n teichoic acid-alanine substituted  (cytosol)

98. stearoyl-lipoteichoic acid synthesis (n=24), unlinked, D-alanine substituted (rxn10318_c0)
   24 ATP + 24 D-Alanine + Stearoyllipoteichoic acid (n=24), linked, unsubstituted → 24 PPi + 24 AMP + 48 H+ + Stearoyllipoteichoic acid (n=24), linked, D-alanine substituted  (cytosol)

99. murein D,D-endopeptidase (murein4px4p) (periplasm) (rxn08895_c0)
   two disacharide linked murein units, tetrapeptide corsslinked tetrapeptide (A2pm->D-ala) (middle of chain) + H2O ⇌ two linked disacharide tetrapeptide murein units (uncrosslinked, middle of chain)  (cytosol)
   Genes: WP_013485987.1 or WP_013485093.1 or WP_013485060.1 or WP_049776582.1 or WP_013484273.1

100. 3-hydroxyacyl-[acyl-carrier-protein] dehydratase (n-C18:1) (rxn07980_c0), EC 4.2.1.61
   (R)-3-hydroxy-cis-vacc-11-enoyl-[acyl-carrier protein] ⇌ trans-3-cis-11-vacceoyl-[acyl-carrier protein] + H2O  (cytosol)
   Genes: WP_013486483.1

101. aldehyde dehydrogenase (aminoacetaldehyde, NAD) (rxn05735_c0)
   Aminoacetaldehyde + H2O + NAD → NADH + Glycine + 2 H+  (cytosol)
   Genes: WP_013484570.1 or WP_013484527.1

102. aminopeptidase (rxn12643_c0), EC 3.4.13.18
   Ala-Leu + H2O → L-Leucine + L-Alanine  (cytosol)
   Genes: WP_013484355.1 or WP_013484186.1

103. Protein biosynthesis (rxn13782_c0)
   → Protein biosynthesis  (cytosol)
   Genes: WP_013485943.1 or WP_013486143.1 or WP_013485940.1 or (WP_013484254.1 and WP_013484122.1 and WP_013486352.1 and WP_041687136.1 and WP_013485942.1 and WP_013484336.1 and WP_041687419.1 and WP_013484351.1 and WP_013484349.1 and WP_013485515.1 and WP_013484190.1 and WP_013484346.1 and WP_013484277.1 and WP_013484153.1 and WP_013484359.1 and WP_013486436.1 and (WP_013484253.1 or WP_013485012.1) and WP_013484340.1 and WP_013485064.1 and WP_013484276.1 and WP_013484337.1 and WP_013484332.1 and (WP_013484956.1 or WP_013485014.1) and WP_013486437.1 and WP_013484333.1 and WP_013485380.1 and WP_013485131.1 and WP_013484703.1 and WP_013484343.1 and (WP_013485013.1 or WP_013484957.1) and WP_013486635.1 and WP_013486145.1 and WP_013484209.1 and WP_013484335.1 and (WP_013485015.1 or WP_013484955.1) and WP_013484345.1 and WP_013484640.1 and WP_013484352.1 and WP_013484407.1 and WP_013484334.1 and WP_013484295.1 and WP_013485937.1 and WP_013485957.1 and WP_013484339.1 and WP_013485979.1 and WP_013486477.1 and WP_013484342.1 and WP_013485934.1 and WP_013485941.1 and WP_013484348.1 and WP_041687027.1 and WP_013484347.1 and WP_013486350.1 and WP_013484358.1 and WP_013484986.1 and WP_013485835.1 and WP_013485529.1 and WP_013484350.1 and WP_013484363.1 and WP_013484361.1 and WP_013484211.1 and WP_013484967.1 and WP_013485446.1 and WP_013484985.1 and WP_041687492.1 and WP_013484360.1 and WP_013484338.1 and WP_013486624.1 and WP_013484341.1 and WP_013485538.1 and WP_013484344.1)

104. polyphosphate kinase (rxn09176_c0), EC 2.7.4.1
   ATP + Phosphate ⇌ ADP + PPi  (cytosol)
   Genes: WP_013486513.1

105. dTDP-6-deoxy-L-mannose:NADP+ 4-oxidoreductase (rxn03269_c0), EC 1.1.1.133
   GDP-L-rhamnose + NADP ⇌ GDP-4-oxo-L-rhamnose + NADPH + H+  (cytosol)
   Genes: WP_013485430.1

106. aldehyde dehydrogenase (glyoxylate, NAD) (rxn05734_c0)
   Glyoxalate + H2O + NAD ⇌ Oxalate + NADH + 2 H+  (cytosol)
   Genes: WP_013484570.1 or WP_013484527.1

107. D-Mannitol-1-phosphate:NAD+ 5-oxidoreductase (rxn00546_c0), EC 1.1.1.17
   NAD + D-mannitol-1-phosphate ⇌ NADH + H+ + D-fructose-6-phosphate  (cytosol)
   Genes: WP_013486592.1

108. D-mannose-6-phosphate aldose-ketose-isomerase (rxn00559_c0), EC 5.3.1.8
   D-mannose-6-phosphate ⇌ D-fructose-6-phosphate  (cytosol)
   Genes: WP_013484775.1 or WP_013484819.1 or WP_013484515.1

109. D-glucose-6-phosphate aldose-ketose-isomerase (rxn00558_c0), EC 5.3.1.9
   D-glucose-6-phosphate ⇌ D-fructose-6-phosphate  (cytosol)
   Genes: WP_013485061.1

110. N-Acetyl-D-glucosamine(anhydrous)N-Acetylmuramyl-tripeptide amidase (rxn08073_c0)
   N-Acetyl-D-glucosamine(anhydrous)N-Acetylmuramyl-tripeptide + H2O ⇌ L-alanine-D-glutamate-meso-2,6-diaminoheptanedioate + N-Acetyl-D-glucosamine(anhydrous)N-Acetylmuramic acid  (cytosol)
   Genes: WP_013485302.1 or WP_242822086.1 or WP_013485321.1

111. anhydrous-N-Acetylmuramyl-tripeptide amidase (rxn08123_c0)
   1,6-anhydrous-N-Acetylmuramyl-tripeptide + H2O ⇌ 1,6-anhydrous-N-Acetylmuramate + L-alanine-D-glutamate-meso-2,6-diaminoheptanedioate  (cytosol)
   Genes: WP_013485302.1 or WP_242822086.1 or WP_013485321.1

112. anhydrous-N-Acetylmuramyl-tetrapeptide amidase (rxn08124_c0)
   1,6-anhydrous-N-Acetylmuramyl-tetrapeptide + H2O ⇌ L-alanine-D-glutamate-meso-2,6-diaminoheptanedioate-D-alanine + 1,6-anhydrous-N-Acetylmuramate  (cytosol)
   Genes: WP_013485302.1 or WP_242822086.1 or WP_013485321.1

113. N-Acetyl-D-glucosamine(anhydrous)N-Acetylmuramyl-tetrapeptide amidase (rxn08076_c0)
   N-Acetyl-D-glucosamine(anhydrous)N-Acetylmuramyl-tetrapeptide + H2O ⇌ L-alanine-D-glutamate-meso-2,6-diaminoheptanedioate-D-alanine + N-Acetyl-D-glucosamine(anhydrous)N-Acetylmuramic acid  (cytosol)
   Genes: WP_013485302.1 or WP_242822086.1 or WP_013485321.1

114. isohexadecanoyl-Diacylglycerol kinase (rxn10258_c0), EC 2.7.1.107
   1,2-Diisohexadecanoyl-sn-glycerol + ATP → ADP + 1,2-diisohexadecanoyl-sn-glycerol 3-phosphate  (cytosol)
   Genes: WP_013485102.1

115. isohexadecanoyl-phosphatidate cytidylyltransferase (rxn10225_c0), EC 2.7.7.41
   1,2-diisohexadecanoyl-sn-glycerol 3-phosphate + CTP → CDP-1,2-diisohexadecanoylglycerol + PPi + H+  (cytosol)
   Genes: WP_013485510.1

116. diacylglycerol kinase (n-C18:0) (rxn08299_c0), EC 2.7.1.107
   1,2-Diacyl-sn-glycerol dioctadecanoyl + ATP → ADP + 1,2-dioctadecanoyl-sn-glycerol 3-phosphate  (cytosol)
   Genes: WP_013485102.1

117. CDP-diacylglycerol synthetase (n-C18:0) (rxn08311_c0), EC 2.7.7.41
   1,2-dioctadecanoyl-sn-glycerol 3-phosphate + CTP → CDP-1,2-dioctadecanoylglycerol + PPi + H+  (cytosol)
   Genes: WP_013485510.1

118. NADH:hydrogen-peroxide oxidoreductase (rxn00066_c0), EC 1.11.1.1
   NADH + H2O2 + H+ → 2 H2O + NAD  (cytosol)
   Genes: WP_013484267.1

119. Maltodextrin glucosidase (dextrin) (rxn09989_c0)
   Dextrin + 5 H2O → 6 D-Glucose  (cytosol)
   Genes: WP_013484687.1

120. 3-Phospho-D-glyceroyl phosphate phosphohydrolase (rxn01103_c0), EC 3.6.1.7
   H2O + 1,3-Bisphospho-D-glycerate → Phosphate + H+ + 3-Phosphoglycerate  (cytosol)
   Genes: WP_013484219.1

121. ATP:D-fructose 6-phosphotransferase (rxn00547_c0), EC 2.7.1.1, 2.7.1.4
   ATP + D-Fructose → ADP + H+ + D-fructose-6-phosphate  (cytosol)
   Genes: WP_013485868.1

122. Arbutin 6-phosphate glucohydrolase (rxn08025_c0), EC 3.2.1.86
   H2O + Arbutin-6P ⇌ D-glucose-6-phosphate + Quinol  (cytosol)
   Genes: WP_013484777.1 or WP_013484779.1

123. 1-octadec-7-enoyl-sn-glycerol 3-phosphate O-acyltransferase (n-C18:1) (rxn08089_c0), EC 2.3.1.51
   Octadecenoyl-ACP + 1-octadec-11-enoyl-sn-glycerol 3-phosphate + H+ → ACP + 1,2-dioctadec-11-enoyl-sn-glycerol 3-phosphate  (cytosol)
   Genes: WP_013485351.1

124. 13-methyl-3-hydroxy-tetra-decanoyl-ACP hydro-lyase (rxn05402_c0), EC 4.2.1.0
   13-methyl-3-hydroxy-tetra-decanoyl-ACP ⇌ 13-methyl-trans-tetra-dec-2-enoyl-ACP + H2O  (cytosol)
   Genes: WP_013486483.1

125. 6-phospho-beta-glucosidase (rxn09992_c0)
   H2O + Salicin-6P → D-glucose-6-phosphate + Saligenin  (cytosol)
   Genes: WP_013484777.1 or WP_013484779.1

126. isoheptadecanoyl-Diacylglycerol kinase (rxn10253_c0), EC 2.7.1.107
   1,2-Diisoheptadecanoyl-sn-glycerol + ATP ⇌ 1,2-diisoheptadecanoyl-sn-glycerol 3-phosphate + ADP  (cytosol)
   Genes: WP_013485102.1

127. isoheptadecanoyl-phosphatidate cytidylyltransferase (rxn10220_c0), EC 2.7.7.41
   CTP + 1,2-diisoheptadecanoyl-sn-glycerol 3-phosphate → PPi + H+ + CDP-1,2-diisoheptadecanoylglycerol  (cytosol)
   Genes: WP_013485510.1

128. 3-hydroxyacyl-[acyl-carrier-protein] dehydratase (n-C18:0) (rxn07979_c0), EC 4.2.1.61
   R-3-Hydroxyoctadecanoyl-acyl-carrierprotein- ⇌ trans-octadec-2-enoyl-[acyl-carrier protein] + H2O  (cytosol)
   Genes: WP_013486483.1

129. teichuronic acid (n=45), unlinked, GalNAc-GlcA repeated (rxn09996_c0)
   45 UDP-N-acetyl-D-galactosamine + 45 UDPglucuronate ⇌ teichuronic acid (GlcA + GalNac, 45 repeating unit) + 45 UDP + 45 UMP  (cytosol)
   Genes: WP_013484416.1

130. 3-Oxooctodecanoyl-ACP:malonyl-[acyl-carrier-protein] C-acyltransferase (decarboxylating) (rxn05460_c0), EC 2.3.1.0
   hexadecanoyl-acp + Malonyl-acyl-carrierprotein- → CO2 + ACP + 3-Oxooctodecanoyl-ACP  (cytosol)
   Genes: WP_013486485.1

131. 3-Hydroxyoctodecanoyl-ACP:NADP+ oxidoreductase (rxn05461_c0), EC 1.1.1.0
   3-Oxooctodecanoyl-ACP + NADPH + H+ ⇌ 3-Hydroxyoctodecanoyl-ACP + NADP  (cytosol)
   Genes: WP_013486486.1

132. trans-Octodec-2-enoyl-ACP hydro-lyase (rxn05462_c0), EC 4.2.1.0
   3-Hydroxyoctodecanoyl-ACP ⇌ trans-Octodec-2-enoyl-ACP + H2O  (cytosol)
   Genes: WP_013486483.1

133. isopentadecanoyl-lipoteichoic acid synthesis (n=24), linked, N-acetylglucosamine substituted (rxn10313_c0), EC 2.7.8.-
   Isopentadecanoyllipoteichoic acid (n=24), linked, unsubstituted + 24 UDP-N-acetylglucosamine ⇌ Isopentadecanoyllipoteichoic acid (n=24), linked, N-acetyl-D-glucosamine + 24 UDP  (cytosol)
   Genes: WP_013484208.1

134. L-Lactate dehydrogenase (menaquinone) (rxn08793_c0), EC 1.1.2.3
   L-Lactate + Menaquinone 8 → Pyruvate + Menaquinol 8  (cytosol)
   Genes: WP_013485245.1 or WP_013486541.1

135. anteisopentadecanoyl-Diacylglycerol kinase (rxn10257_c0), EC 2.7.1.107
   1,2-Dianteisopentadecanoyl-sn-glycerol + ATP ⇌ ADP + 1,2-dianteisopentadecanoyl-sn-glycerol 3-phosphate  (cytosol)
   Genes: WP_013485102.1

136. anteisopentadecanoyl-phosphatidate cytidylyltransferase (rxn10224_c0), EC 2.7.7.41
   1,2-dianteisopentadecanoyl-sn-glycerol 3-phosphate + CTP → PPi + H+ + CDP-1,2-dianteisopentadecanoylglycerol  (cytosol)
   Genes: WP_013485510.1

137. 9-methyl-3-hydroxy-decanoyl-ACP hydro-lyase (rxn05394_c0), EC 4.2.1.0
   9-methyl-3-hydroxy-decanoyl-ACP ⇌ 9-methyl-trans-dec-2-enoyl-ACP + H2O  (cytosol)
   Genes: WP_013486483.1

138. 3-Hydroxy-2-methylpropanoate:NAD+ oxidoreductase (rxn01480_c0), EC 1.1.1.31
   3-Hydroxyisobutyrate + NAD ⇌ 3-Oxo-2-methylpropanoate + NADH + H+  (cytosol)
   Genes: WP_013484227.1

139. isohexadecanoyl-lipoteichoic acid synthesis (n=24), linked, N-acetylglucosamine substituted (rxn10315_c0), EC 2.7.8.-
   Isohexadecanoyllipoteichoic acid (n=24), linked, unsubstituted + 24 UDP-N-acetylglucosamine ⇌ Isohexadecanoyllipoteichoic acid (n=24), linked, N-acetyl-D-glucosamine + 24 UDP  (cytosol)
   Genes: WP_013484208.1

140. murein D,D-endopeptidase (murein4px4px4p) (periplasm) (rxn08898_c0)
   three disacharide linked murein units (tetrapeptide crosslinked tetrapeptide (A2pm->D-ala) & tetrapeptide corsslinked tetrapeptide (A2pm->D-ala)) (middle of chain) + H2O ⇌ three disacharide linked murein units (tetrapeptide crosslinked tetrapeptide (A2pm->D-ala), one uncrosslinked tetrapaptide) (middle of chain)  (cytosol)
   Genes: WP_013485987.1 or WP_013485093.1 or WP_013485060.1 or WP_049776582.1 or WP_013484273.1

141. diacylglycerol kinase (n-C12:0) (rxn08294_c0), EC 2.7.1.107
   1,2-Diacyl-sn-glycerol didodecanoyl + ATP → ADP + 1,2-didodecanoyl-sn-glycerol 3-phosphate  (cytosol)
   Genes: WP_013485102.1

142. CDP-diacylglycerol synthetase (n-C12:0) (rxn08306_c0), EC 2.7.7.41
   1,2-didodecanoyl-sn-glycerol 3-phosphate + CTP → CDP-1,2-didodecanoylglycerol + PPi + H+  (cytosol)
   Genes: WP_013485510.1

143. 6-phospho-beta-D-glucosyl-(1->4)-D-glucose 6-phosphoglucohydrolase (rxn00608_c0), EC 3.2.1.86
   cellobiose 6-phoshate + H2O → D-Glucose + D-glucose-6-phosphate  (cytosol)
   Genes: WP_013484777.1 or WP_013484779.1

144. Undecaprenyl-diphospho-N-acetylmuramoyl-(N-acetylglucosamine)- (rxn03409_c0), EC 6.3.1.2
   ATP + NH3 + Undecaprenyl-diphospho-N-acetylmuramoyl--N-acetylglucosamine-L-ala-D-glu-meso-2-6-diaminopimeloyl-D-ala-D-ala → Undecaprenyl-diphospho-N-acetylmuramoyl-(N-acetylglucosamine)-L-alanyl-D-glutaminyl-meso-2,6-diaminopimeloyl-D-alanyl-D-alanine + ADP + Phosphate + H+  (cytosol)
   Genes: WP_120405735.1 or WP_049776639.1

145. 3-hydroxyacyl-[acyl-carrier-protein] dehydratase (n-C14:1) (rxn07977_c0), EC 4.2.1.61
   (R)-3-hydroxy-cis-myristol-7-eoyl-[acyl-carrier protein] ⇌ trans-3-cis-7-myristoleoyl-[acyl-carrier protein] + H2O  (cytosol)
   Genes: WP_013486483.1

146. Nomega,Nomega'-dimethyl-L-arginine dimethylamidohydrolase (rxn01819_c0), EC 3.5.3.18
   NG,NG-Dimethyl-L-arginine + H2O → (CH3)2NH + Citrulline  (cytosol)
   Genes: WP_013486110.1

147. myristoyl-lipoteichoic acid synthesis (n=24), linked, N-acetylglucosamine substituted (rxn10308_c0), EC 2.7.8.-
   Myristoyllipoteichoic acid (n=24), linked, unsubstituted + 24 UDP-N-acetylglucosamine ⇌ Myristoyllipoteichoic acid (n=24), linked, N-acetyl-D-glucosamine + 24 UDP  (cytosol)
   Genes: WP_013484208.1

148. 4-amino-2-methyl-5-phosphomethylpyrimidine synthetase (rxn08131_c0)
   H2O + NAD + AIR ⇌ NADH + 2 Formate + 4 H+ + 4-Amino-5-phosphomethyl-2-methylpyrimidine  (cytosol)
   Genes: WP_013484204.1

149. isotetradecanoyl-Diacylglycerol kinase (rxn10255_c0), EC 2.7.1.107
   1,2-Diisotetradecanoyl-sn-glycerol + ATP ⇌ ADP + 1,2-diisotetradecanoyl-sn-glycerol 3-phosphate  (cytosol)
   Genes: WP_013485102.1

150. isotetradecanoyl-phosphatidate cytidylyltransferase (rxn10222_c0), EC 2.7.7.41
   1,2-diisotetradecanoyl-sn-glycerol 3-phosphate + CTP → CDP-1,2-diisotetradecanoylglycerol + PPi + H+  (cytosol)
   Genes: WP_013485510.1

151. isotetradecanoyl-lipoteichoic acid synthesis (n=24), linked, N-acetylglucosamine substituted (rxn10312_c0), EC 2.7.8.-
   Isotetradecanoyllipoteichoic acid (n=24), linked, unsubstituted + 24 UDP-N-acetylglucosamine ⇌ Isotetradecanoyllipoteichoic acid (n=24), linked, N-acetyl-D-glucosamine + 24 UDP  (cytosol)
   Genes: WP_013484208.1

152. polyphosphate kinase (rxn00104_c0), EC 2.7.4.1
   ATP + PPi + H+ ⇌ ADP + Triphosphate  (cytosol)
   Genes: WP_013486513.1

153. adenylate kinase (Inorganic triphosphate) (rxn10052_c0)
   AMP + Triphosphate ⇌ ADP + PPi  (cytosol)
   Genes: WP_013484354.1

154. rxn42230_c0, EC 2.5.1.17
   Reduced-Flavoproteins + 2 Cbi(II) + 2 ATP ⇌ Oxidized-Flavoproteins + 3 H+ + 2 Triphosphate + 2 Adenosyl cobinamide  (cytosol)
   Genes: WP_013485830.1

155. Nucleoside triphosphate pyrophosphorylase (dttp) (rxn09014_c0), EC 3.6.1.-
   H2O + TTP → PPi + 2 H+ + dTMP  (cytosol)
   Genes: WP_041687030.1

156. diacylglycerol kinase (n-C14:0) (rxn08295_c0), EC 2.7.1.107
   1,2-Diacyl-sn-glycerol ditetradecanoyl + ATP → ADP + 1,2-ditetradecanoyl-sn-glycerol 3-phosphate  (cytosol)
   Genes: WP_013485102.1

157. diacylglycerol kinase (n-C16:1) (rxn08298_c0), EC 2.7.1.107
   1,2-Diacyl-sn-glycerol dihexadec-9-enoyl + ATP → ADP + 1,2-dihexadec-9-enoyl-sn-glycerol 3-phosphate  (cytosol)
   Genes: WP_013485102.1

158. CDP-diacylglycerol synthetase (n-C16:1) (rxn08310_c0), EC 2.7.7.41
   1,2-dihexadec-9-enoyl-sn-glycerol 3-phosphate + CTP → CDP-1,2-dihexadec-9-enoylglycerol + PPi + H+  (cytosol)
   Genes: WP_013485510.1

159. rxn04132 (rxn04132_c0)
   5-Hydroxyisourate + H2O → CO2 + H+ + (R)-Allantoin  (cytosol)

160. rxn04133 (rxn04133_c0)
   H2O + 5-Hydroxyisourate → Allantoin + CO2 + H+  (cytosol)

161. RXN-13329 (rxn23589_c0)
   NH3 + Glyoxalate → H2O + Iminoglycine  (cytosol)

162. rxn12008 (rxn12008_c0), EC 2.5.1.-
   all-trans-Heptaprenyl diphosphate + Isopentenyldiphosphate → Farnesylfarnesylgeraniol + PPi + H+  (cytosol)

163. O-Succinylbenzoyl-CoA 1,4-dihydroxy-2-naphthoate-lyase (rxn02898_c0), EC 4.1.3.36
   Succinylbenzoyl-CoA → CoA + 1-4-Dihydroxy-2-naphthoate  (cytosol)

164. TECA4S (rxn10197_c0)
   H2O + 30 UDP-glucose + 30 UDP-N-acetyl-D-galactosamine → 30 UDP + 30 H+ + 30 UMP + tcam  (cytosol)

165. Biotin synthase (rxn12868_c0)
   H2O + ATP + 2 NAD + H2S + Dethiobiotin → 2 NADH + PPi + AMP + 3 H+ + BIOT  (cytosol)

166. stearoyl-UDP-glucosyltransferase (monoglucosyl) (rxn10282_c0)
   UDP-glucose + 1,2-Diacyl-sn-glycerol dioctadecanoyl → Monoglucosyl-1,2 distearoylglycerol + UDP  (cytosol)

167. stearoyl-UDP-glucosyltransferase (diglucosyl) (rxn10273_c0)
   UDP-glucose + Monoglucosyl-1,2 distearoylglycerol → UDP + Diglucosyl-1,2 distearoylglycerol  (cytosol)

168. stearoyl-lipoteichoic acid synthesis (n=24), linked, unsubstituted (rxn10291_c0), EC 2.7.8.12
   24 CDPglycerol + Diglucosyl-1,2 distearoylglycerol → 24 CMP + 24 H+ + Stearoyllipoteichoic acid (n=24), linked, unsubstituted  (cytosol)

169. stearoyl-lipoteichoic acid synthesis (n=24), linked, N-acetylglucosamine substituted (rxn10309_c0), EC 2.7.8.-
   Stearoyllipoteichoic acid (n=24), linked, unsubstituted + 24 UDP-N-acetylglucosamine ⇌ Stearoyllipoteichoic acid (n=24), linked, N-acetyl-D-glucosamine + 24 UDP  (cytosol)
   Genes: WP_013484208.1

170. stearoyl-lipoteichoic acid synthesis (n=24), linked, glucose substituted (rxn10300_c0), EC 2.4.1.52
   24 UDP-glucose + Stearoyllipoteichoic acid (n=24), linked, unsubstituted → 24 UDP + Stearoyllipoteichoic acid (n=24), linked, glucose substituted  (cytosol)

171. 2-succinyl-6-hydroxy-2,4-cyclohexadiene-1-carboxylate synthase (rxn10626_c0)
   4-Oxobutanoate + Isochorismate → SHCHC + Pyruvate  (cytosol)

172. Adenosine 3',5'-bisphosphate 3'-phosphohydrolase (rxn00137_c0), EC 3.1.3.7
   H2O + Adenosine 3-5-bisphosphate → Phosphate + AMP  (cytosol)

173. CDP-glycerol:poly(glycerophosphate) glycerophosphotransferase (rxn10192_c0), EC 2.7.8.12
   45 CDPglycerol + N-Acetyl-beta-D-mannosaminyl-1,4-N-acetyl-D- glucosaminyldiphosphoundecaprenol → 45 CMP + 45 H+ + Prenol-45n teichoic acid  (cytosol)

174. Poly(glycerol-phosphate) alpha-glucosyltransferase (rxn10193_c0), EC 2.4.1.52
   45 UDP-glucose + Prenol-45n teichoic acid → 45 UDP + Prenol-45n teichoic acid-glucose substituted  (cytosol)

175. 3-oxoacyl-[acyl-carrier-protein] reductase (rxn12939_c0)
   NADPH + H+ + 3-Oxohexanoyl-[acp] → 3-hydroxyhexanoyl-acp + NADP  (cytosol)

176. 3-hydroxyacyl-[acyl-carrier-protein] dehydrase (rxn12928_c0)
   3-hydroxyhexanoyl-acp → H2O + (2E)-Hexenoyl-[acp]  (cytosol)

177. 4-amino-2-methyl-5-phosphomethylpyrimidine synthetase (rxn10095_c0)
   H2O + AIR → 2 Formate + 4 H+ + 4-Amino-5-phosphomethyl-2-methylpyrimidine  (cytosol)

178. rxn47493_c0
   NH3 + phosphoribulosylformimino-AICAR-phosphate → H2O + H+ + D-erythro-imidazol-glycerol-phosphate + AICAR  (cytosol)

179. O3-acetyl-L-serine:thiosulfate 2-amino-2-carboxyethyltransferase (reducing, L-cysteine-forming) (rxn05733_c0), EC 2.5.1.47, 2.5.1.49
   H2S2O3 + O-Acetyl-L-serine + trdrd → Acetate + Sulfite + H+ + L-Cysteine + trdox  (cytosol)
   Genes: WP_013484624.1 or WP_013484969.1

180. peptide-methionine:thioredoxin-disulfide S-oxidoreductase (rxn07438_c0), EC 1.8.4.12
   Peptide-L-methionine + H2O + trdox ⇌ Peptide-L-methionine (R)-S-oxide + trdrd  (cytosol)
   Genes: WP_013485337.1

181. biotin-carboxyl-carrier-protein:carbon-dioxide ligase (ADP-forming) (rxn06672_c0), EC 6.3.4.14
   H2CO3 + Holo-[carboxylase] + ATP → Carboxybiotin-carboxyl-carrier protein + ADP + Phosphate + H+  (cytosol)
   Genes: WP_013486484.1 and WP_013485274.1 and WP_013486482.1

182. Acetyl-CoA:carbon-dioxide ligase (ADP-forming) (rxn06673_c0), EC 6.4.1.2
   Acetyl-CoA + Carboxybiotin-carboxyl-carrier protein → Malonyl-CoA + Holo-[carboxylase]  (cytosol)
   Genes: WP_013486480.1 and WP_106919302.1